ICLAU Benito-Vaquerizo (cobra) (asuazos/Tesis_DIB): Lysine biosynthesis
Organism: an organism or community that the file does not name
11 reactions and 9 genes.
The model file names no subsystems; reactions are grouped by the subsystem or pathway that their identifiers have in BiGG, VMH, KEGG or MetaCyc, so a group may be only a fragment of its pathway.

1. 2-Hydroxybutane-1,2,4-tricarboxylate 2-oxoglutarate-lyase (rxn00202_c0), EC 2.3.3.14, 4.1.3.21
   2-Oxoglutarate + H2O + Acetyl-CoA => CoA + H+ + Homocitrate  (cytosol_auto)
   Genes: CAETHG_RS12680

2. N6-Acetyl-LL-2,6-diaminoheptanedioate amidohydrolase (rxn01972_c0), EC 3.5.1.47
   H2O + N-acetyl-LL-2,6-diaminopimelate <=> Acetate + LL-2,6-Diaminopimelate  (cytosol_auto)
   Genes: CAETHG_RS18870 or CAETHG_RS13365

3. LL-2,6-Diaminoheptanedioate 2-epimerase (rxn01974_c0), EC 5.1.1.7
   LL-2,6-Diaminopimelate <=> meso-2,6-Diaminopimelate  (cytosol_auto)
   Genes: CAETHG_RS15555

4. meso-2,6-Diaminoheptanedioate carboxy-lyase (rxn00313_c0), EC 4.1.1.20
   H+ + meso-2,6-Diaminopimelate => CO2 + L-Lysine  (cytosol_auto)
   Genes: CAETHG_RS08180

5. UDP-N-acetylmuramoyl-L-alanyl-D-glutamate:meso-2,6- (rxn02011_c0), EC 6.3.2.13
   ATP + meso-2,6-Diaminopimelate + UDP-N-acetylmuramoyl-L-alanyl-D-glutamate => ADP + H+ + Phosphate + UDP-N-acetylmuramoyl-L-alanyl-D-gamma-glutamyl-meso-2-6-diaminopimelate  (cytosol_auto)
   Genes: CAETHG_RS15460

6. UDP-N-acetylmuramoyl-L-alanyl-D-glutamyl-meso-2,6- (rxn03164_c0), EC 6.3.2.10, 6.3.2.15
   ATP + Ala-Ala + UDP-N-acetylmuramoyl-L-alanyl-D-gamma-glutamyl-meso-2-6-diaminopimelate => ADP + H+ + Phosphate + UDP-N-acetylmuramoyl-L-alanyl-D-glutamyl-6-carboxy-L-lysyl-D-alanyl- D-alanine  (cytosol_auto)

7. LL-2,6-diaminoheptanedioate:2-oxoglutarate aminotransferase (rxn07441_c0), EC 2.6.1.83
   2-Oxoglutarate + LL-2,6-Diaminopimelate => L-Glutamate + H2O + H+ + tetrahydrodipicolinate  (cytosol_auto)
   Genes: CAETHG_RS17235

8. Acetyl-L,L-diaminopimelate aminotransferase (rxn03086_c0), EC 2.6.1.-
   2-Oxoglutarate + N-acetyl-LL-2,6-diaminopimelate <=> L-Glutamate + L-2-Acetamido-6-oxopimelate  (cytosol_auto)
   Genes: CAETHG_RS06510

9. Acetyl-CoA:L-2,3,4,5-tetrahydrodipicolinate N2-acetyltransferase (rxn03030_c0), EC 2.3.1.89
   H2O + Acetyl-CoA + tetrahydrodipicolinate <=> CoA + L-2-Acetamido-6-oxopimelate  (cytosol_auto)
   Genes: CAETHG_RS06545

10. 2,3,4,5-Tetrahydrodipicolinate:NADP+ oxidoreductase (rxn02929_c0), EC 1.3.1.26
   H+ + NADPH + Dihydrodipicolinate => NADP+ + tetrahydrodipicolinate  (cytosol_auto)

11. rxn03012 (rxn03012_c0), EC 3.5.99.-
   L-2-Amino-6-oxopimelate => H2O + H+ + tetrahydrodipicolinate  (cytosol_auto)

Genes: CAETHG_RS12680, CAETHG_RS08180, CAETHG_RS18870, CAETHG_RS13365, CAETHG_RS15555, CAETHG_RS15460, CAETHG_RS06545, CAETHG_RS06510, CAETHG_RS17235